One subsystem of Path2Models BMID000000141274, a genome-scale metabolic model of Teredinibacter turnerae (strain ATCC 39867 / T7901): 6 reactions and 5 genes.
The model assigns no subsystems; reactions are grouped by the KEGG pathway of their KEGG reaction, so a group may be only a fragment of its pathway. Arrows are two-way because the pipeline did not curate directions.

1. R02601, EC 4.2.1.-, 4.2.1.80
   H2O + 2-Hydroxy-2,4-pentadienoate ⇌ 4-hydroxy-2-oxopentanoate  (intracellular)
   Genes: TERTU_1258

2. 4-hydroxy-2-oxopentanoate pyruvate-lyase (acetaldehyde-forming), EC 4.1.3.39
   pyruvate + acetaldehyde ⇌ 4-hydroxy-2-oxopentanoate  (intracellular)
   Genes: TERTU_1283

3. acetaldehyde:NAD+ oxidoreductase (CoA-acetylating), EC 1.2.1.10
   H(+) + NADH(2-) + acetyl-CoA(4-) ⇌ CoA + acetaldehyde + NAD(+)  (intracellular)
   Genes: TERTU_0505 or TERTU_1282

4. R05247, EC 1.13.11.-, 1.14.12.-
   H(+) + NADH(2-) + dioxygen + p-cumate ⇌ cis-5,6-dihydroxy-4-isopropylcyclohexa-1,3-dienecarboxylate + NAD(+)  (intracellular)
   Genes: TERTU_1277

5. R05297, EC 4.2.1.132, 4.2.1.80
   2-Hydroxy-cis-hex-2,4-dienoate + H2O ⇌ 4-hydroxy-2-oxohexanoate  (intracellular)
   Genes: TERTU_1258

6. R05298, EC 4.1.3.-, 4.1.3.39
   pyruvate + propanal ⇌ 4-hydroxy-2-oxohexanoate  (intracellular)
   Genes: TERTU_1283

Subsystem: Xylene degradation